# Nucleotide metabolism - Hippoglossus stenolepis (Pacific halibut)
KEGG pathway hsp01232
Organism: Hippoglossus stenolepis (Pacific halibut) (Eukaryotes > Animals > Fishes > other Teleostei)
The steps and any description are KEGG's general ones. This genome's genes are matched to them by orthology.
Class: Pathway map

Deoxyribonucleotide biosynthesis, ADP/GDP/CDP/UDP => dATP/dGTP/dCTP/dUTP (module M00053, complete in this genome)
Step 1: ADP => dADP. dADP + Thioredoxin disulfide + H2O <=> Thioredoxin + ADP (R02017, EC 1.17.4.1). Catalysed by ribonucleoside-diphosphate reductase subunit M1: 118106369, 118122692; ribonucleoside-diphosphate reductase subunit M2: 118103994, rrm2b (118124831).
Step 2: dADP <=> dATP. ATP + dADP <=> ADP + dATP (R01137, EC 2.7.4.6). Catalysed by nucleoside-diphosphate kinase: nme6 (118099949), 118100978, nme7 (118120721), nme3 (118123124), nme4 (118123267), 118123290; adenylate/nucleoside-diphosphate kinase: ak9 (118099226), 118099846.
Step 3: New starting compound: GDP => dGDP. dGDP + Thioredoxin disulfide + H2O <=> GDP + Thioredoxin (R02019, EC 1.17.4.1). Catalysed by ribonucleoside-diphosphate reductase subunit M1: 118106369, 118122692; ribonucleoside-diphosphate reductase subunit M2: 118103994, rrm2b.
Step 4: dGDP <=> dGTP. ATP + dGDP <=> ADP + dGTP (R01857, EC 2.7.4.6). Catalysed by nucleoside-diphosphate kinase: nme6, 118100978, nme7, nme3, nme4, 118123290; adenylate/nucleoside-diphosphate kinase: ak9, 118099846.
Step 5: New starting compound: CDP => dCDP. dCDP + Thioredoxin disulfide + H2O <=> Thioredoxin + CDP (R02024, EC 1.17.4.1). Catalysed by ribonucleoside-diphosphate reductase subunit M1: 118106369, 118122692; ribonucleoside-diphosphate reductase subunit M2: 118103994, rrm2b.
Step 6: dCDP <=> dCTP. ATP + dCDP <=> ADP + dCTP (R02326, EC 2.7.4.6). Catalysed by nucleoside-diphosphate kinase: nme6, 118100978, nme7, nme3, nme4, 118123290; adenylate/nucleoside-diphosphate kinase: ak9, 118099846.
Step 7: New starting compound: UDP <=> dUDP. dUDP + Thioredoxin disulfide + H2O <=> Thioredoxin + UDP (R02018, EC 1.17.4.1). Catalysed by ribonucleoside-diphosphate reductase subunit M1: 118106369, 118122692; ribonucleoside-diphosphate reductase subunit M2: 118103994, rrm2b.
Step 8: dUDP <=> dUTP. ATP + dUDP <=> ADP + dUTP (R02331, EC 2.7.4.6). Catalysed by nucleoside-diphosphate kinase: nme6, 118100978, nme7, nme3, nme4, 118123290; adenylate/nucleoside-diphosphate kinase: ak9, 118099846.

Adenine ribonucleotide degradation, AMP => Urate (module M00958, complete in this genome)
Step 1: AMP => IMP. AMP + H2O <=> IMP + Ammonia (R00181, EC 3.5.4.6). Catalysed by AMP deaminase: 118104462, 118109129, ampd3a (118111218), ampd1 (118111442), ampd2b (118111630).
Step 2: IMP => Inosine. IMP + H2O <=> Inosine + Orthophosphate (R01126, EC 3.1.3.5). Catalysed by 5'-nucleotidase: nt5c2l1 (118098177), 118099836, 118100793, 118110207, 118116699, 118117067, nt5c2a (118119197), nt5c2b (118122795), nt5c1aa (118124954); 5'-nucleotidase: nt5e (118099339).
Step 3: From the substrate of step 1: AMP => Adenosine. AMP + H2O <=> Adenosine + Orthophosphate (R00183, EC 3.1.3.5). Catalysed by 5'-nucleotidase: nt5c2l1, 118099836, 118100793, 118110207, 118116699, 118117067, nt5c2a, nt5c2b, nt5c1aa; 5'-nucleotidase: nt5e.
Step 4: Adenosine => Inosine. Adenosine + H2O <=> Inosine + Ammonia (R01560, EC 3.5.4.4). Catalysed by adenosine deaminase: ada (118110713); purine-nucleoside/S-methyl-5'-thioadenosine phosphorylase / adenosine deaminase: lacc1 (118119638); adenosine deaminase CECR1: ada2b (118101307), ada2a (118109019).
Step 5: Inosine <=> Hypoxanthine. Inosine + Orthophosphate <=> Hypoxanthine + alpha-D-Ribose 1-phosphate (R01863, EC 2.4.2.1). Catalysed by purine-nucleoside phosphorylase: pnp5a (118102444), pnp4a (118104660), pnp6 (118108992), pnp4b (118109072), 118118034; purine-nucleoside/S-methyl-5'-thioadenosine phosphorylase / adenosine deaminase: lacc1.
Step 6: Hypoxanthine => Xanthine. Hypoxanthine + NAD+ + H2O <=> Xanthine + NADH + H+ (R01768, EC 1.17.1.4). Catalysed by xanthine dehydrogenase/oxidase: xdh (118103312). Alternatively: Hypoxanthine + Oxygen + H2O <=> Xanthine + Hydrogen peroxide (R01769, EC 1.17.3.2). Catalysed by xanthine dehydrogenase/oxidase: xdh.
Step 7: Xanthine => Urate. Xanthine + NAD+ + H2O <=> Urate + NADH + H+ (R02103, EC 1.17.1.4). Catalysed by xanthine dehydrogenase/oxidase: xdh. Alternatively: Xanthine + H2O + Oxygen <=> Urate + Hydrogen peroxide (R02107, EC 1.17.3.2). Catalysed by xanthine dehydrogenase/oxidase: xdh.

Pyrimidine deoxyribonucleotide biosynthesis, UDP => dTTP (module M00938, complete in this genome)
Step 1: UDP <=> dUDP. Reaction R02018 (118106369, 118122692, 118103994, rrm2b), as in step 7 of module M00053.
Step 2: dUDP <=> dUTP. Reaction R02331 (nme6, 118100978, nme7, nme3, nme4, 118123290, ak9, 118099846), as in step 8 of module M00053.
Step 3: dUTP => dUMP. dUTP + H2O <=> dUMP + Diphosphate (R02100, EC 3.6.1.23). Catalysed by dUTP diphosphatase: dut (118112506).
Step 4: dUMP => dTMP. dUMP + 5,10-Methylenetetrahydrofolate <=> Dihydrofolate + dTMP (R02101, EC 2.1.1.45). Catalysed by thymidylate synthase: tyms (118098519).
Step 5: dTMP => dTDP. ATP + dTMP <=> ADP + dTDP (R02094, EC 2.7.4.9). Catalysed by dTMP kinase: dtymk (118120916).
Step 6: dTDP <=> dTTP. ATP + dTDP <=> ADP + dTTP (R02093, EC 2.7.4.6). Catalysed by nucleoside-diphosphate kinase: nme6, 118100978, nme7, nme3, nme4, 118123290; adenylate/nucleoside-diphosphate kinase: ak9, 118099846.

Adenine ribonucleotide biosynthesis, IMP => ADP,ATP (module M00049, complete in this genome)
Step 1: IMP => N6-(1,2-Dicarboxyethyl)-AMP. GTP + IMP + L-Aspartate <=> GDP + Orthophosphate + N6-(1,2-Dicarboxyethyl)-AMP (R01135, EC 6.3.4.4). Catalysed by adenylosuccinate synthase: adss1 (118116210), adss2 (118119428), adss2l (118122395).
Step 2: N6-(1,2-Dicarboxyethyl)-AMP => AMP. N6-(1,2-Dicarboxyethyl)-AMP <=> Fumarate + AMP (R01083, EC 4.3.2.2). Catalysed by adenylosuccinate lyase: adsl (118124020).
Step 3: AMP <=> ADP. ATP + AMP <=> 2 ADP (R00127, EC 2.7.4.3). Catalysed by adenylate kinase: 118099453, ak8 (118114712), ak5 (118117597), ak4 (118120771), ak2 (118124655), ak1 (118125479); adenylate kinase: ak6 (118115118); adenylate/nucleoside-diphosphate kinase: ak9, 118099846. Alternatively: Nucleoside triphosphate + AMP <=> NDP + ADP (R00333, EC 2.7.4.10). Catalysed by nucleoside-triphosphate--adenylate kinase: ak3 (118125987).
Step 4: ADP <=> ATP. ATP + NDP <=> ADP + Nucleoside triphosphate (R00331, EC 2.7.4.6). Catalysed by nucleoside-diphosphate kinase: nme6, 118100978, nme7, nme3, nme4, 118123290; adenylate/nucleoside-diphosphate kinase: ak9, 118099846.

Guanine ribonucleotide biosynthesis, IMP => GDP,GTP (module M00050, complete in this genome)
Step 1: IMP => Xanthosine 5'-phosphate. IMP + NAD+ + H2O <=> Xanthosine 5'-phosphate + NADH + H+ (R01130, EC 1.1.1.205). Catalysed by IMP dehydrogenase: impdh1b (118101446), impdh1a (118109908), impdh2 (118110715).
Step 2: Xanthosine 5'-phosphate => GMP. ATP + Xanthosine 5'-phosphate + Ammonia <=> AMP + Diphosphate + GMP (R01230, EC 6.3.5.2). Catalysed by GMP synthase (glutamine-hydrolysing): gmps (118106290). Alternatively: ATP + Xanthosine 5'-phosphate + L-Glutamine + H2O <=> AMP + Diphosphate + GMP + L-Glutamate (R01231, EC 6.3.5.2). Catalysed by GMP synthase (glutamine-hydrolysing): gmps.
Step 3: GMP <=> GDP. ATP + GMP <=> ADP + GDP (R00332, EC 2.7.4.8). Catalysed by guanylate kinase: guk1a (118118126), guk1b (118120739).
Step 4: GDP <=> GTP. ATP + GDP <=> ADP + GTP (R00330, EC 2.7.4.6). Catalysed by nucleoside-diphosphate kinase: nme6, 118100978, nme7, nme3, nme4, 118123290; adenylate/nucleoside-diphosphate kinase: ak9, 118099846.

Pyrimidine ribonucleotide biosynthesis, UMP => UDP/UTP,CDP/CTP (module M00052, complete in this genome)
Step 1: UMP <=> UDP. ATP + UMP <=> ADP + UDP (R00158, EC 2.7.4.14). Catalysed by UMP-CMP kinase: cmpk1 (118117945); UMP-CMP kinase 2, mitochondrial: cmpk2 (118116692).
Step 2: UDP <=> UTP. ATP + UDP <=> ADP + UTP (R00156, EC 2.7.4.6). Catalysed by nucleoside-diphosphate kinase: nme6, 118100978, nme7, nme3, nme4, 118123290; adenylate/nucleoside-diphosphate kinase: ak9, 118099846.
Step 3: UTP => CTP. ATP + UTP + Ammonia <=> ADP + Orthophosphate + CTP (R00571, EC 6.3.4.2). Catalysed by CTP synthase: 118113817, ctps1a (118124796). Alternatively: ATP + UTP + L-Glutamine + H2O <=> ADP + Orthophosphate + CTP + L-Glutamate (R00573, EC 6.3.4.2). Catalysed by CTP synthase: 118113817, ctps1a.
Step 4: CTP <=> CDP. ATP + CDP <=> ADP + CTP (R00570, EC 2.7.4.6). Catalysed by nucleoside-diphosphate kinase: nme6, 118100978, nme7, nme3, nme4, 118123290; adenylate/nucleoside-diphosphate kinase: ak9, 118099846.

Guanine ribonucleotide degradation, GMP => Urate (module M00959, complete in this genome)
Step 1: GMP => Guanosine. GMP + H2O <=> Guanosine + Orthophosphate (R01227, EC 3.1.3.5). Catalysed by 5'-nucleotidase: nt5c2l1, 118099836, 118100793, 118110207, 118116699, 118117067, nt5c2a, nt5c2b, nt5c1aa; 5'-nucleotidase: nt5e.
Step 2: Guanosine <=> Guanine. Guanosine + Orthophosphate <=> Guanine + alpha-D-Ribose 1-phosphate (R02147, EC 2.4.2.1). Catalysed by purine-nucleoside phosphorylase: pnp5a, pnp4a, pnp6, pnp4b, 118118034; purine-nucleoside/S-methyl-5'-thioadenosine phosphorylase / adenosine deaminase: lacc1.
Step 3: Guanine => Xanthine. Guanine + H2O <=> Xanthine + Ammonia (R01676, EC 3.5.4.3). Catalysed by guanine deaminase: gda (118115293).
Step 4: Xanthine => Urate. Reaction R02103 (xdh), as in step 7 of module M00958. Alternatively: Reaction R02107 (xdh), as in step 7 of module M00958.

Further reactions
* ADP => AMP. ADP + H2O <=> AMP + Orthophosphate (R00122, EC 3.6.1.5). Catalysed by apyrase: entpd1 (118100263), entpd3 (118113819).
* Adenine <=> AMP. AMP + Diphosphate <=> Adenine + 5-Phospho-alpha-D-ribose 1-diphosphate (R00190, EC 2.4.2.7). Catalysed by adenine phosphoribosyltransferase: aprt (118119267).
* Hypoxanthine => IMP. IMP + Diphosphate <=> Hypoxanthine + 5-Phospho-alpha-D-ribose 1-diphosphate (R01132, EC 2.4.2.8). Catalysed by hypoxanthine phosphoribosyltransferase: hprt1l (118109543), hprt1 (118111931).
* GDP => GMP. GDP + H2O <=> GMP + Orthophosphate (R00328, EC 3.6.1.5, 3.6.1.6). Catalysed by apyrase: entpd1, entpd3; ectonucleoside triphosphate diphosphohydrolase 5/6: 118099456, entpd5a (118116410), entpd6 (118118865); soluble calcium-activated nucleotidase 1: cant1b (118119853), cant1a (118123085); ectonucleoside triphosphate diphosphohydrolase 4: entpd4 (118114926).
* GMP => IMP. IMP + Ammonia + NADP+ <=> GMP + NADPH + H+ (R01134, EC 1.7.1.7). Catalysed by GMP reductase: gmpr2 (118102779), gmpr (118124821).
* Deoxyguanosine => dGMP. ATP + Deoxyguanosine <=> ADP + dGMP (R01967, EC 2.7.1.113). Catalysed by deoxycitidine/deoxyadenosine/deoxyguanosine kinase: 118122042, dck (118125709); deoxyguanosine kinase: 118115108.
* dGMP => Deoxyguanosine. dGMP + H2O <=> Deoxyguanosine + Orthophosphate (R01968, EC 3.1.3.5, 3.1.3.89). Catalysed by 5'-nucleotidase: nt5c2l1, 118099836, 118100793, 118110207, 118116699, 118117067, nt5c2a, nt5c2b, nt5c1aa; 5'-deoxynucleotidase: hddc2 (118099379); 5'-nucleotidase: nt5e.
* Deoxyguanosine <=> Guanine. Deoxyguanosine + Orthophosphate <=> Guanine + 2-Deoxy-D-ribose 1-phosphate (R01969, EC 2.4.2.1). Catalysed by purine-nucleoside phosphorylase: pnp5a, pnp4a, pnp6, pnp4b, 118118034.
* Guanine => GMP. GMP + Diphosphate <=> Guanine + 5-Phospho-alpha-D-ribose 1-diphosphate (R01229, EC 2.4.2.8). Catalysed by hypoxanthine phosphoribosyltransferase: hprt1l, hprt1.
* dGMP <=> dGDP. ATP + dGMP <=> ADP + dGDP (R02090, EC 2.7.4.8). Catalysed by guanylate kinase: guk1a, guk1b.
* CDP => CMP. CDP + H2O <=> CMP + Orthophosphate (R00514, EC 3.6.1.5). Catalysed by apyrase: entpd1, entpd3.
* UMP => Uridine. UMP + H2O <=> Uridine + Orthophosphate (R00963, EC 3.1.3.5). Catalysed by 5'-nucleotidase: nt5c2l1, 118099836, 118100793, 118110207, 118116699, 118117067, nt5c2a, nt5c2b, nt5c1aa; 5'-nucleotidase: nt5e.
* Uridine => UMP. ATP + Uridine <=> ADP + UMP (R00964, EC 2.7.1.48). Catalysed by uridine kinase: si:ch211-243j20.2 (118099377), uckl1a (118110373), uckl1b (118110567), uck2b (118117828), uck2a (118120713), 118123261, uck1 (118125468).
* Uridine => UMP. GTP + Uridine <=> GDP + UMP (R00968, EC 2.7.1.48). Catalysed by uridine kinase: si:ch211-243j20.2, uckl1a, uckl1b, uck2b, uck2a, 118123261, uck1.
* Uridine <=> Uracil. Uridine + Orthophosphate <=> Uracil + alpha-D-Ribose 1-phosphate (R01876, EC 2.4.2.3). Catalysed by uridine phosphorylase: upp1 (118114326), upp2 (118119930).
* CMP => Cytidine. CMP + H2O <=> Cytidine + Orthophosphate (R00511, EC 3.1.3.5, 3.1.3.91). Catalysed by 5'-nucleotidase: nt5c2l1, 118099836, 118100793, 118110207, 118116699, 118117067, nt5c2a, nt5c2b, nt5c1aa; 5'-nucleotidase: nt5e; 7-methylguanosine nucleotidase: 118100617, nt5c3a (118113618), 118123026.
* Cytidine => CMP. ATP + Cytidine <=> ADP + CMP (R00513, EC 2.7.1.48). Catalysed by uridine kinase: si:ch211-243j20.2, uckl1a, uckl1b, uck2b, uck2a, 118123261, uck1.
* CMP <=> CDP. ATP + CMP <=> ADP + CDP (R00512, EC 2.7.4.14). Catalysed by UMP-CMP kinase: cmpk1; UMP-CMP kinase 2, mitochondrial: cmpk2.
* Cytidine => CMP. GTP + Cytidine <=> GDP + CMP (R00517, EC 2.7.1.48). Catalysed by uridine kinase: si:ch211-243j20.2, uckl1a, uckl1b, uck2b, uck2a, 118123261, uck1.
* Cytidine => Uridine. Cytidine + H2O <=> Uridine + Ammonia (R01878, EC 3.5.4.5). Catalysed by cytidine deaminase: zgc:103586 (118102504), cdab (118104909).
* dCTP => dCMP. dCTP + H2O <=> dCMP + Diphosphate (R01668, EC 3.6.1.12). Catalysed by dCTP diphosphatase: dctpp1 (118125483).
* dCMP => dUMP. dCMP + H2O <=> dUMP + Ammonia (R01663, EC 3.5.4.12). Catalysed by dCMP deaminase: dctd (118119023).
* dUMP => dUDP. ATP + dUMP <=> ADP + dUDP (R02098, EC 2.7.4.9). Catalysed by dTMP kinase: dtymk.
* dUMP => Deoxyuridine. dUMP + H2O <=> Deoxyuridine + Orthophosphate (R02102, EC 3.1.3.5, 3.1.3.89). Catalysed by 5'-nucleotidase: nt5c2l1, 118099836, 118100793, 118110207, 118116699, 118117067, nt5c2a, nt5c2b, nt5c1aa; 5'-deoxynucleotidase: hddc2; 5'-nucleotidase: nt5e.
* Deoxyuridine => dUMP. ATP + Deoxyuridine <=> ADP + dUMP (R02099, EC 2.7.1.21). Catalysed by thymidine kinase: tk2 (118119452), tk1 (118119881).
* dCMP => Deoxycytidine. dCMP + H2O <=> Deoxycytidine + Orthophosphate (R01664, EC 3.1.3.5, 3.1.3.89). Catalysed by 5'-nucleotidase: nt5c2l1, 118099836, 118100793, 118110207, 118116699, 118117067, nt5c2a, nt5c2b, nt5c1aa; 5'-deoxynucleotidase: hddc2; 5'-nucleotidase: nt5e.
* Deoxycytidine => dCMP. ATP + Deoxycytidine <=> ADP + dCMP (R01666, EC 2.7.1.74). Catalysed by deoxycitidine/deoxyadenosine/deoxyguanosine kinase: 118122042, dck.
* dCMP <=> dCDP. ATP + dCMP <=> ADP + dCDP (R01665, EC 2.7.4.14). Catalysed by UMP-CMP kinase: cmpk1; UMP-CMP kinase 2, mitochondrial: cmpk2.
* Deoxycytidine => Deoxyuridine. Deoxycytidine + H2O <=> Deoxyuridine + Ammonia (R02485, EC 3.5.4.5). Catalysed by cytidine deaminase: zgc:103586, cdab.
* dTMP => Thymidine. dTMP + H2O <=> Thymidine + Orthophosphate (R01569, EC 3.1.3.5, 3.1.3.89). Catalysed by 5'-nucleotidase: nt5c2l1, 118099836, 118100793, 118110207, 118116699, 118117067, nt5c2a, nt5c2b, nt5c1aa; 5'-deoxynucleotidase: hddc2; 5'-nucleotidase: nt5e.
* Thymidine => dTMP. ATP + Thymidine <=> ADP + dTMP (R01567, EC 2.7.1.21). Catalysed by thymidine kinase: tk2, tk1.
* Thymidine <=> Thymine. Thymidine + Orthophosphate <=> Thymine + 2-Deoxy-D-ribose 1-phosphate (R01570, EC 2.4.2.4). Catalysed by thymidine phosphorylase: 118101600.
* dTDP => dTMP. dTDP + H2O <=> dTMP + Orthophosphate (R02092, EC 3.6.1.5). Catalysed by apyrase: entpd1, entpd3.
* dTTP => dTDP. dTTP + H2O <=> dTDP + Orthophosphate (R02095, EC 3.6.1.5). Catalysed by apyrase: entpd1, entpd3.
* dTTP => dTMP. dTTP + H2O <=> dTMP + Diphosphate (R11323, EC 3.6.1.9, 3.6.1.-). Catalysed by ectonucleotide pyrophosphatase/phosphodiesterase family member 1/3: enpp1 (118099388), 118124301; putative bifunctional nucleoside triphosphate pyrophosphatase / methyltransferase: asmtl (118120344).
* Adenosine <=> AMP. ATP + Adenosine <=> ADP + AMP (R00185, EC 2.7.1.20). Catalysed by adenosine kinase: 118100130, adka (118118988).
* Adenosine <=> Adenine. Adenosine + Orthophosphate <=> Adenine + alpha-D-Ribose 1-phosphate (R01561, EC 2.4.2.1). Catalysed by purine-nucleoside phosphorylase: pnp5a, pnp4a, pnp6, pnp4b, 118118034; purine-nucleoside/S-methyl-5'-thioadenosine phosphorylase / adenosine deaminase: lacc1.
* Xanthine => Xanthosine 5'-phosphate. Xanthosine 5'-phosphate + Diphosphate <=> Xanthine + 5-Phospho-alpha-D-ribose 1-diphosphate (R02142, EC 2.4.2.8). Catalysed by hypoxanthine phosphoribosyltransferase: hprt1l, hprt1.
* Xanthosine 5'-phosphate => Xanthosine. Xanthosine 5'-phosphate + H2O <=> Xanthosine + Orthophosphate (R02719, EC 3.1.3.5). Catalysed by 5'-nucleotidase: nt5c2l1, 118099836, 118100793, 118110207, 118116699, 118117067, nt5c2a, nt5c2b, nt5c1aa; 5'-nucleotidase: nt5e.
* Xanthosine <=> Xanthine. Xanthosine + Orthophosphate <=> Xanthine + alpha-D-Ribose 1-phosphate (R02297, EC 2.4.2.1). Catalysed by purine-nucleoside phosphorylase: pnp5a, pnp4a, pnp6, pnp4b, 118118034.
* ATP => ADP. ATP + H2O <=> ADP + Orthophosphate (R00086, EC 3.6.1.15, 3.6.1.5, 3.6.1.-). Catalysed by adenosinetriphosphatase: 118115668, entpd2b (118125669); apyrase: entpd1, entpd3; nucleoside-triphosphatase: ntpcr (118119348).
* ATP => AMP. ATP + H2O <=> AMP + Diphosphate (R00087, EC 3.6.1.9). Catalysed by ectonucleotide pyrophosphatase/phosphodiesterase family member 1/3: enpp1, 118124301.
* GTP => GDP. GTP + H2O <=> GDP + Orthophosphate (R00335, EC 3.6.1.5). Catalysed by apyrase: entpd1, entpd3.
* GTP => GMP. GTP + H2O <=> GMP + Diphosphate (R00426, EC 3.6.1.9). Catalysed by ectonucleotide pyrophosphatase/phosphodiesterase family member 1/3: enpp1, 118124301.
* UTP => UDP. UTP + H2O <=> UDP + Orthophosphate (R00159, EC 3.6.1.5). Catalysed by apyrase: entpd1, entpd3.
* UTP => UMP. UTP + H2O <=> UMP + Diphosphate (R00662, EC 3.6.1.9, 3.6.1.-). Catalysed by ectonucleotide pyrophosphatase/phosphodiesterase family member 1/3: enpp1, 118124301; putative bifunctional nucleoside triphosphate pyrophosphatase / methyltransferase: asmtl.
* CTP => CMP. CTP + H2O <=> CMP + Diphosphate (R00515, EC 3.6.1.9, 3.6.1.-). Catalysed by ectonucleotide pyrophosphatase/phosphodiesterase family member 1/3: enpp1, 118124301; putative bifunctional nucleoside triphosphate pyrophosphatase / methyltransferase: asmtl.
* CTP => CDP. CTP + H2O <=> CDP + Orthophosphate (R00569, EC 3.6.1.5). Catalysed by apyrase: entpd1, entpd3.
* XTP => Xanthosine 5'-phosphate. XTP + H2O <=> Xanthosine 5'-phosphate + Diphosphate (R02720, EC 3.6.1.66). Catalysed by XTP/dITP diphosphohydrolase: itpa (118121022).
* dIDP <=> dITP. ATP + dIDP <=> ADP + dITP (R03530, EC 2.7.4.6). Catalysed by nucleoside-diphosphate kinase: nme6, 118100978, nme7, nme3, nme4, 118123290; adenylate/nucleoside-diphosphate kinase: ak9, 118099846.
* dITP => 2'-Deoxyinosine 5'-phosphate. dITP + H2O <=> 2'-Deoxyinosine 5'-phosphate + Diphosphate (R03531, EC 3.6.1.66). Catalysed by XTP/dITP diphosphohydrolase: itpa.
* 2'-Deoxyinosine 5'-phosphate => Deoxyinosine. 2'-Deoxyinosine 5'-phosphate + H2O <=> Deoxyinosine + Orthophosphate (R12958, EC 3.1.3.5, 3.1.3.89). Catalysed by 5'-nucleotidase: nt5c2l1, 118099836, 118100793, 118110207, 118116699, 118117067, nt5c2a, nt5c2b, nt5c1aa; 5'-deoxynucleotidase: hddc2; 5'-nucleotidase: nt5e.
* Deoxyinosine <=> Hypoxanthine. Deoxyinosine + Orthophosphate <=> Hypoxanthine + 2-Deoxy-D-ribose 1-phosphate (R02748, EC 2.4.2.1). Catalysed by purine-nucleoside phosphorylase: pnp5a, pnp4a, pnp6, pnp4b, 118118034.
* dIDP => 2'-Deoxyinosine 5'-phosphate. dIDP + H2O <=> 2'-Deoxyinosine 5'-phosphate + Orthophosphate (R10235, EC 3.6.1.64). Catalysed by U8 snoRNA-decapping enzyme: zgc:103759 (118111677).
* ITP => IDP. ITP + H2O <=> IDP + Orthophosphate (R00719, EC 3.6.1.5). Catalysed by apyrase: entpd1, entpd3.
* IDP <=> ITP. ATP + IDP <=> ADP + ITP (R00722, EC 2.7.4.6). Catalysed by nucleoside-diphosphate kinase: nme6, 118100978, nme7, nme3, nme4, 118123290; adenylate/nucleoside-diphosphate kinase: ak9, 118099846.
* IDP => IMP. IDP + H2O <=> IMP + Orthophosphate (R00961, EC 3.6.1.5, 3.6.1.6, 3.6.1.64). Catalysed by apyrase: entpd1, entpd3; ectonucleoside triphosphate diphosphohydrolase 5/6: 118099456, entpd5a, entpd6; soluble calcium-activated nucleotidase 1: cant1b, cant1a; ectonucleoside triphosphate diphosphohydrolase 4: entpd4; U8 snoRNA-decapping enzyme: zgc:103759.
* dAMP <=> dADP. ATP + dAMP <=> ADP + dADP (R01547, EC 2.7.4.3). Catalysed by adenylate kinase: 118099453, ak8, ak5, ak4, ak2, ak1; adenylate kinase: ak6; adenylate/nucleoside-diphosphate kinase: ak9, 118099846.
* dAMP => Deoxyadenosine. dAMP + H2O <=> Deoxyadenosine + Orthophosphate (R02088, EC 3.1.3.5, 3.1.3.89). Catalysed by 5'-nucleotidase: nt5c2l1, 118099836, 118100793, 118110207, 118116699, 118117067, nt5c2a, nt5c2b, nt5c1aa; 5'-deoxynucleotidase: hddc2; 5'-nucleotidase: nt5e.
* Deoxyadenosine => dAMP. ATP + Deoxyadenosine <=> ADP + dAMP (R02089, EC 2.7.1.76). Catalysed by deoxycitidine/deoxyadenosine/deoxyguanosine kinase: 118122042, dck.
* Deoxyadenosine => Deoxyinosine. Deoxyadenosine + H2O <=> Deoxyinosine + Ammonia (R02556, EC 3.5.4.4). Catalysed by adenosine deaminase: ada; adenosine deaminase CECR1: ada2b, ada2a.
* Deoxyadenosine <=> Adenine. Deoxyadenosine + Orthophosphate <=> Adenine + 2-Deoxy-D-ribose 1-phosphate (R02557, EC 2.4.2.1). Catalysed by purine-nucleoside phosphorylase: pnp5a, pnp4a, pnp6, pnp4b, 118118034.

Modules complete in this genome
* Adenine ribonucleotide biosynthesis, IMP => ADP,ATP (M00049)
* Guanine ribonucleotide biosynthesis, IMP => GDP,GTP (M00050)
* Pyrimidine ribonucleotide biosynthesis, UMP => UDP/UTP,CDP/CTP (M00052)
* Deoxyribonucleotide biosynthesis, ADP/GDP/CDP/UDP => dATP/dGTP/dCTP/dUTP (M00053)
* Pyrimidine deoxyribonucleotide biosynthesis, UDP => dTTP (M00938)
* Guanine ribonucleotide degradation, GMP => Urate (M00959)
* Adenine ribonucleotide degradation, AMP => Urate (M00958)
